KBase model GCF_000178115.2: Citrate cycle (TCA cycle)
Organism: Ethanoligenens harbinense YUAN-3
5 reactions and 4 genes.
The model file names no subsystems; reactions are grouped by the subsystem or pathway that their identifiers have in BiGG, VMH, KEGG or MetaCyc, so a group may be only a fragment of its pathway.

reaction | equation | compartment | EC | gene rule | PMID
rxn00799_c0: (S)-malate hydro-lyase (fumarate-forming) | L-Malate ⇌ H2O + Fumarate | cytosol | 4.2.1.2 | ETHHA_RS03745 and ETHHA_RS03750 | -
rxn01388_c0: isocitrate hydro-lyase (cis-aconitate-forming) | Isocitrate ⇌ H2O + cis-Aconitate | cytosol | 4.2.1.3 | ETHHA_RS07015 | -
rxn00974_c0: citrate hydro-lyase (cis-aconitate-forming) | Citrate ⇌ H2O + cis-Aconitate | cytosol | 4.2.1.3, 4.2.1.4 | ETHHA_RS07015 | -
rxn00256_c0: acetyl-CoA:oxaloacetate C-acetyltransferase (thioester-hydrolysing) | H2O + Acetyl-CoA + Oxaloacetate → CoA + H+ + Citrate | cytosol | 2.3.3.1, 2.3.3.16, 2.3.3.3 | ETHHA_RS03945 | -
rxn00505_c0: Isocitrate:NAD+ oxidoreductase (decarboxylating) | NAD + Isocitrate → NADH + CO2 + 2-Oxoglutarate | cytosol | 1.1.1.286, 1.1.1.41 | - | -

Genes: ETHHA_RS03745, ETHHA_RS03750, ETHHA_RS07015, ETHHA_RS03945